Cardiolipin Biosynthesis CL(18:2(9Z,12Z)/22:5(7Z,10Z,13Z,16Z,19Z)/22:6(4Z,7Z,10Z,13Z,16Z,19Z)/22:6(4Z,7Z,10Z,13Z,16Z,19Z)) (SMP0071951, PW072967)

Organism: Mus musculus
Category: Metabolite Pathway / Metabolic
Propagated by homology from SMP0029538

Reactions:
1. NADH + Dihydroxyacetone phosphate + Hydrogen Ion => NAD + Glycerol 3-phosphate; enzyme: Glycerol-3-phosphate dehydrogenase [NAD(+)], cytoplasmic (Gpd1)
2. Linoleoyl-CoA + Glycerol 3-phosphate => Coenzyme A + LPA(18:2(9Z,12Z)/0:0); enzyme: Glycerol-3-phosphate acyltransferase 1, mitochondrial (Gpam)
3. Clupanodonoyl-CoA + LPA(18:2(9Z,12Z)/0:0) => Coenzyme A + PA(18:2(9Z,12Z)/22:5(7Z,10Z,13Z,16Z,19Z)); enzyme: 1-acyl-sn-glycerol-3-phosphate acyltransferase epsilon (Agpat5)
4. Transport: PA(18:2(9Z,12Z)/22:5(7Z,10Z,13Z,16Z,19Z)) [Mitochondrial Outer Membrane] => PA(18:2(9Z,12Z)/22:5(7Z,10Z,13Z,16Z,19Z)) [Mitochondrial Inner Membrane]
5. PA(18:2(9Z,12Z)/22:5(7Z,10Z,13Z,16Z,19Z)) + Cytidine triphosphate => CDP-DG(18:2(9Z,12Z)/22:5(7Z,10Z,13Z,16Z,19Z)) + Pyrophosphate; enzyme: Phosphatidate cytidylyltransferase 2 (Cds2); EC 2.7.7.41
6. CDP-DG(18:2(9Z,12Z)/22:5(7Z,10Z,13Z,16Z,19Z)) + Glycerol 3-phosphate => Cytidine monophosphate + PGP(18:2(9Z,12Z)/22:5(7Z,10Z,13Z,16Z,19Z)); enzyme: CDP-diacylglycerol--glycerol-3-phosphate 3-phosphatidyltransferase, mitochondrial (Pgs1); EC 2.7.8.5
7. Water + PGP(18:2(9Z,12Z)/22:5(7Z,10Z,13Z,16Z,19Z)) => PG(18:2(9Z,12Z)/22:5(7Z,10Z,13Z,16Z,19Z)) + Phosphate; enzyme: Phosphatidylglycerophosphatase and protein-tyrosine phosphatase 1 (Ptpmt1)
8. PG(18:2(9Z,12Z)/22:5(7Z,10Z,13Z,16Z,19Z)) + CDP-DG(22:6(4Z,7Z,10Z,13Z,16Z,19Z)/22:6(4Z,7Z,10Z,13Z,16Z,19Z)) => Cytidine monophosphate + CL(18:2(9Z,12Z)/22:5(7Z,10Z,13Z,16Z,19Z)/22:6(4Z,7Z,10Z,13Z,16Z,19Z)/22:6(4Z,7Z,10Z,13Z,16Z,19Z)); enzyme: Cardiolipin synthase (CMP-forming) (Crls1)

Linked pathways:
Glycolysis via Dihydroxyacetone phosphate

Proteins:
Glycerol-3-phosphate acyltransferase 1, mitochondrial (Gpam, Q61586); Phosphatidylglycerophosphatase and protein-tyrosine phosphatase 1 (Ptpmt1, Q66GT5); CDP-diacylglycerol--glycerol-3-phosphate 3-phosphatidyltransferase, mitochondrial (Pgs1, Q8BHF7); Phosphatidate cytidylyltransferase 2 (Cds2, Q99L43); 1-acyl-sn-glycerol-3-phosphate acyltransferase epsilon (Agpat5, Q9D1E8); Cardiolipin synthase (CMP-forming) (Crls1, Q80ZM8); Glycerol-3-phosphate dehydrogenase [NAD(+)], cytoplasmic (Gpd1, P13707)

Metabolites:
CDP-DG(18:2(9Z,12Z)/22:5(7Z,10Z,13Z,16Z,19Z)); CDP-DG(22:6(4Z,7Z,10Z,13Z,16Z,19Z)/22:6(4Z,7Z,10Z,13Z,16Z,19Z)); CL(18:2(9Z,12Z)/22:5(7Z,10Z,13Z,16Z,19Z)/22:6(4Z,7Z,10Z,13Z,16Z,19Z)/22:6(4Z,7Z,10Z,13Z,16Z,19Z)); Clupanodonoyl-CoA; Coenzyme A; Cytidine monophosphate; Cytidine triphosphate; Dihydroxyacetone phosphate; Glycerol 3-phosphate; Hydrogen Ion; LPA(18:2(9Z,12Z)/0:0); Linoleoyl-CoA; NAD; NADH; PA(18:2(9Z,12Z)/22:5(7Z,10Z,13Z,16Z,19Z)); PG(18:2(9Z,12Z)/22:5(7Z,10Z,13Z,16Z,19Z)); PGP(18:2(9Z,12Z)/22:5(7Z,10Z,13Z,16Z,19Z)); Phosphate; Pyrophosphate; Water

Description:
Cardiolipin (CL) is an important component of the inner mitochondrial membrane where it constitutes about 20% of the total lipid composition. It is essential for the optimal function of numerous enzymes that are involved in mitochondrial energy metabolism (Wikipedia). Cardiolipin biosynthesis occurs mainly in the mitochondria, but there also exists an alternative synthesis route for CDP-diacylglycerol that takes place in the endoplasmic reticulum. This second route may supplement this pathway. All membrane-localized enzymes are coloured dark green in the image. First, dihydroxyacetone phosphate (or glycerone phosphate) from glycolysis is used by the cytosolic enzyme glycerol-3-phosphate dehydrogenase [NAD(+)] to synthesize sn-glycerol 3-phosphate. Second, the mitochondrial outer membrane enzyme glycerol-3-phosphate acyltransferase esterifies an acyl-group to the sn-1 position of sn-glycerol 3-phosphate to form 1-acyl-sn-glycerol 3-phosphate (lysophosphatidic acid or LPA). Third, the enzyme 1-acyl-sn-glycerol-3-phosphate acyltransferase converts LPA into phosphatidic acid (PA or 1,2-diacyl-sn-glycerol 3-phosphate) by esterifying an acyl-group to the sn-2 position of the glycerol backbone. PA is then transferred to the inner mitochondrial membrane to continue cardiolipin synthesis. Fourth, magnesium-dependent phosphatidate cytidylyltransferase catalyzes the conversion of PA into CDP-diacylglycerol. Fifth, CDP-diacylglycerol--glycerol-3-phosphate 3-phosphatidyltransferase synthesizes phosphatidylglycerophosphate (PGP). Sixth, phosphatidylglycerophosphatase and protein-tyrosine phosphatase dephosphorylates PGP to form phosphatidylglycerol (PG). Last, cardiolipin synthase catalyzes the synthesis of cardiolipin by transferring a phosphatidyl group from a second CDP-diacylglycerol to PG. It requires a divalent metal cation cofactor.

References:
PMID 22409430